# Aminobenzoate degradation - Escherichia coli O9 HS (commensal)
KEGG pathway ecx00627
Organism: Escherichia coli O9 HS (commensal) (Prokaryotes > Bacteria > Enterobacteria > Escherichia)
Derived from the reference map by orthology, which does not show that the pathway is active here.
Class: Metabolism > Xenobiotics biodegradation and metabolism

Reactions:
* Phenol => 4-Hydroxybenzoate. 4-Hydroxybenzoate <=> Phenol + CO2 (R01238, EC 4.1.1.61). Catalysed by flavin prenyltransferase: ubiX (EcHS_A2462).
* Crotonoyl-CoA => (S)-3-Hydroxybutanoyl-CoA. (S)-3-Hydroxybutanoyl-CoA <=> Crotonoyl-CoA + H2O (R03026, EC 4.2.1.17). Catalysed by enoyl-CoA hydratase: EcHS_A1480.
* 3-Hydroxy-5-oxohexanoate => 3-Hydroxy-5-oxohexanoyl-CoA. 3-Hydroxy-5-oxohexanoate + Acetyl-CoA <=> 3-Hydroxy-5-oxohexanoyl-CoA + Acetate (R07832, EC 2.8.3.8). Catalysed by acetate CoA/acetoacetate CoA-transferase alpha subunit: pcaI (EcHS_A2362); acetate CoA/acetoacetate CoA-transferase beta subunit: EcHS_A2363.
